Metabolic pathways - Thermosipho sp. 1063 (part 2 of 4)
KEGG pathway thp01100
Organism: Thermosipho sp. 1063 (Prokaryotes > Bacteria > Thermotogota > Thermosipho)
Derived from the reference map by orthology, which does not show that the pathway is active here.

Lysine biosynthesis, acetyl-DAP pathway, aspartate => lysine (module M00525, partly present):
(3) L-Aspartate 4-semialdehyde <=> (2S,4S)-4-Hydroxy-2,3,4,5-tetrahydrodipicolinate. L-Aspartate 4-semialdehyde + Pyruvate <=> (2S,4S)-4-Hydroxy-2,3,4,5-tetrahydrodipicolinate + H2O (R10147, EC 4.3.3.7). Catalysed by 4-hydroxy-tetrahydrodipicolinate synthase: BG95_00935.
(4) (2S,4S)-4-Hydroxy-2,3,4,5-tetrahydrodipicolinate <=> 2,3,4,5-Tetrahydrodipicolinate. 2,3,4,5-Tetrahydrodipicolinate + NAD+ + H2O <=> (2S,4S)-4-Hydroxy-2,3,4,5-tetrahydrodipicolinate + NADH + H+ (R04198, EC 1.17.1.8). Catalysed by 4-hydroxy-tetrahydrodipicolinate reductase: BG95_00940. Alternatively: 2,3,4,5-Tetrahydrodipicolinate + NADP+ + H2O <=> (2S,4S)-4-Hydroxy-2,3,4,5-tetrahydrodipicolinate + NADPH + H+ (R04199, EC 1.17.1.8). Catalysed by 4-hydroxy-tetrahydrodipicolinate reductase: BG95_00940.
(5) 2,3,4,5-Tetrahydrodipicolinate <=> N-Acetyl-L-2-amino-6-oxopimelate. 2,3,4,5-Tetrahydrodipicolinate + Acetyl-CoA + H2O <=> N-Acetyl-L-2-amino-6-oxopimelate + CoA (R04364, EC 2.3.1.89). Catalysed by tetrahydrodipicolinate N-acetyltransferase: BG95_00945.
(6) N-Acetyl-L-2-amino-6-oxopimelate <=> N6-Acetyl-LL-2,6-diaminoheptanedioate. Reaction R04467. No gene is listed for this step.
(7) N6-Acetyl-LL-2,6-diaminoheptanedioate <=> LL-2,6-Diaminoheptanedioate. N6-Acetyl-LL-2,6-diaminoheptanedioate + H2O <=> Acetate + LL-2,6-Diaminoheptanedioate (R02733, EC 3.5.1.47). Catalysed by N-acetyldiaminopimelate deacetylase: BG95_05955.
(8) LL-2,6-Diaminoheptanedioate <=> meso-2,6-Diaminoheptanedioate (R02735, EC 5.1.1.7). Catalysed by diaminopimelate epimerase: BG95_00930.
(9) meso-2,6-Diaminoheptanedioate <=> L-Lysine. meso-2,6-Diaminoheptanedioate <=> L-Lysine + CO2 (R00451, EC 4.1.1.20). Catalysed by diaminopimelate decarboxylase: BG95_05950.

Lysine biosynthesis, succinyl-DAP pathway, aspartate => lysine (module M00016, partly present):
(1) L-Aspartate <=> 4-Phospho-L-aspartate. Reaction R00480 (BG95_00950), as in step 1 of module M00525.
(2) 4-Phospho-L-aspartate <=> L-Aspartate 4-semialdehyde. Reaction R02291 (BG95_00925), as in step 2 of module M00525.
(3) L-Aspartate 4-semialdehyde <=> (2S,4S)-4-Hydroxy-2,3,4,5-tetrahydrodipicolinate. Reaction R10147 (BG95_00935), as in step 3 of module M00525.
(4) (2S,4S)-4-Hydroxy-2,3,4,5-tetrahydrodipicolinate <=> 2,3,4,5-Tetrahydrodipicolinate. Reaction R04198 (BG95_00940), as in step 4 of module M00525. Alternatively: Reaction R04199 (BG95_00940), as in step 4 of module M00525.
(5) 2,3,4,5-Tetrahydrodipicolinate <=> N-Succinyl-2-L-amino-6-oxoheptanedioate. Reaction R04365. No gene is listed for this step.
(6) N-Succinyl-2-L-amino-6-oxoheptanedioate <=> N-Succinyl-LL-2,6-diaminoheptanedioate. N-Succinyl-LL-2,6-diaminoheptanedioate + 2-Oxoglutarate <=> N-Succinyl-2-L-amino-6-oxoheptanedioate + L-Glutamate (R04475, EC 2.6.1.17). Catalysed by acetylornithine/N-succinyldiaminopimelate aminotransferase: BG95_00955.
(7) N-Succinyl-LL-2,6-diaminoheptanedioate <=> LL-2,6-Diaminoheptanedioate. N-Succinyl-LL-2,6-diaminoheptanedioate + H2O <=> Succinate + LL-2,6-Diaminoheptanedioate (R02734, EC 3.5.1.18). Catalysed by succinyl-diaminopimelate desuccinylase: BG95_01010, BG95_09115.
(8) LL-2,6-Diaminoheptanedioate <=> meso-2,6-Diaminoheptanedioate. Reaction R02735 (BG95_00930), as in step 8 of module M00525.
(9) meso-2,6-Diaminoheptanedioate <=> L-Lysine. Reaction R00451 (BG95_05950), as in step 9 of module M00525.

Cobalamin biosynthesis, cobyrinate a,c-diamide => cobalamin (module M00122, partly present):
(1) Cob(II)yrinate a,c diamide <=> Adenosyl cobyrinate a,c diamide. 2 ATP + 2 Cob(II)yrinate a,c diamide + [Reduced NADPH---hemoprotein reductase] <=> 2 Triphosphate + 2 Adenosyl cobyrinate a,c diamide + [Oxidized NADPH---hemoprotein reductase] (R12184, EC 2.5.1.17). Catalysed by cob(I)alamin adenosyltransferase: BG95_00315; cob(I)alamin adenosyltransferase: BG95_05080.
(2) Adenosyl cobyrinate a,c diamide <=> Adenosyl cobyrinate hexaamide. Adenosyl cobyrinate a,c diamide + 4 L-Glutamine + 4 ATP + 4 H2O <=> Adenosyl cobyrinate hexaamide + 4 L-Glutamate + 4 Orthophosphate + 4 ADP (R05225, EC 6.3.5.10). Catalysed by adenosylcobyric acid synthase: BG95_05065.
(3) Adenosyl cobyrinate hexaamide <=> Adenosyl cobinamide. ATP + Adenosyl cobyrinate hexaamide + (R)-1-Aminopropan-2-ol <=> ADP + Orthophosphate + Adenosyl cobinamide (R07302, EC 6.3.1.10). Catalysed by adenosylcobinamide-phosphate synthase: BG95_05070.
(4) Adenosyl cobinamide <=> Adenosyl cobinamide phosphate. Adenosyl cobinamide + ATP <=> Adenosyl cobinamide phosphate + ADP (R05221, EC 2.7.1.156). Catalysed by adenosylcobinamide kinase / adenosylcobinamide-phosphate guanylyltransferase: BG95_05050. Alternatively: Adenosyl cobinamide + GTP <=> Adenosyl cobinamide phosphate + GDP (R06558, EC 2.7.1.156). Catalysed by adenosylcobinamide kinase / adenosylcobinamide-phosphate guanylyltransferase: BG95_05050.
- Alternative to steps 3-4: Adenosyl cobyrinate hexaamide <=> Adenosyl cobinamide phosphate. Adenosyl cobyrinate hexaamide + D-1-Aminopropan-2-ol O-phosphate + ATP <=> Adenosyl cobinamide phosphate + ADP + Orthophosphate (R06529, EC 6.3.1.10). Catalysed by adenosylcobinamide-phosphate synthase: BG95_05070.
(5) Adenosyl cobinamide phosphate <=> Adenosine-GDP-cobinamide. Adenosyl cobinamide phosphate + GTP <=> Adenosine-GDP-cobinamide + Diphosphate (R05222, EC 2.7.7.62). Catalysed by adenosylcobinamide kinase / adenosylcobinamide-phosphate guanylyltransferase: BG95_05050.
(6) New starting compound: Dimethylbenzimidazole <=> N1-(5-Phospho-alpha-D-ribosyl)-5,6-dimethylbenzimidazole. Nicotinate D-ribonucleotide + Dimethylbenzimidazole <=> Nicotinate + N1-(5-Phospho-alpha-D-ribosyl)-5,6-dimethylbenzimidazole + H+ (R04148, EC 2.4.2.21). Catalysed by nicotinate-nucleotide--dimethylbenzimidazole phosphoribosyltransferase: BG95_04820.
(7) N1-(5-Phospho-alpha-D-ribosyl)-5,6-dimethylbenzimidazole <=> alpha-Ribazole. Reaction R04594. No gene is listed for this step.
(8) Adenosine-GDP-cobinamide + alpha-Ribazole <=> Cobamide coenzyme. Cobamide coenzyme + GMP <=> Adenosine-GDP-cobinamide + alpha-Ribazole (R05223, EC 2.7.8.26). Catalysed by adenosylcobinamide-GDP ribazoletransferase: BG95_05060.

Riboflavin biosynthesis, plants and bacteria, GTP => riboflavin/FMN/FAD (module M00125, partly present):
(1) GTP <=> 2,5-Diamino-6-(5-phospho-D-ribosylamino)pyrimidin-4(3H)-one. GTP + 4 H2O <=> Formate + 2,5-Diamino-6-(5-phospho-D-ribosylamino)pyrimidin-4(3H)-one + 2 Orthophosphate (R00425, EC 3.5.4.25). Catalysed by 3,4-dihydroxy 2-butanone 4-phosphate synthase / GTP cyclohydrolase II: BG95_01360.
(2) 2,5-Diamino-6-(5-phospho-D-ribosylamino)pyrimidin-4(3H)-one <=> 5-Amino-6-(5'-phosphoribosylamino)uracil. 2,5-Diamino-6-(5-phospho-D-ribosylamino)pyrimidin-4(3H)-one + H2O <=> 5-Amino-6-(5'-phosphoribosylamino)uracil + Ammonia (R03459, EC 3.5.4.26). Catalysed by diaminohydroxyphosphoribosylaminopyrimidine deaminase / 5-amino-6-(5-phosphoribosylamino)uracil reductase: BG95_01370.
(3) 5-Amino-6-(5'-phosphoribosylamino)uracil <=> 5-Amino-6-(5'-phospho-D-ribitylamino)uracil. 5-Amino-6-(5'-phospho-D-ribitylamino)uracil + NADP+ <=> 5-Amino-6-(5'-phosphoribosylamino)uracil + NADPH + H+ (R03458, EC 1.1.1.193). Catalysed by diaminohydroxyphosphoribosylaminopyrimidine deaminase / 5-amino-6-(5-phosphoribosylamino)uracil reductase: BG95_01370.
(4) 5-Amino-6-(5'-phospho-D-ribitylamino)uracil <=> 5-Amino-6-(1-D-ribitylamino)uracil. Reaction R07280. No gene is listed for this step.
(5) New starting compound: D-Ribulose 5-phosphate <=> L-3,4-Dihydroxybutan-2-one 4-phosphate. D-Ribulose 5-phosphate <=> L-3,4-Dihydroxybutan-2-one 4-phosphate + Formate (R07281, EC 4.1.99.12). Catalysed by 3,4-dihydroxy 2-butanone 4-phosphate synthase / GTP cyclohydrolase II: BG95_01360.
(6) 5-Amino-6-(1-D-ribitylamino)uracil + L-3,4-Dihydroxybutan-2-one 4-phosphate <=> 6,7-Dimethyl-8-(D-ribityl)lumazine. 5-Amino-6-(1-D-ribitylamino)uracil + L-3,4-Dihydroxybutan-2-one 4-phosphate <=> 6,7-Dimethyl-8-(D-ribityl)lumazine + 2 H2O + Orthophosphate (R04457, EC 2.5.1.78). Catalysed by 6,7-dimethyl-8-ribityllumazine synthase: ribH (BG95_01355).
(7) 6,7-Dimethyl-8-(D-ribityl)lumazine <=> Riboflavin. 2 6,7-Dimethyl-8-(D-ribityl)lumazine <=> Riboflavin + 5-Amino-6-(1-D-ribitylamino)uracil (R00066, EC 2.5.1.9). Catalysed by riboflavin synthase: BG95_01365.
(8) Riboflavin <=> FMN. ATP + Riboflavin <=> ADP + FMN (R00549, EC 2.7.1.26). Catalysed by riboflavin kinase / FMN adenylyltransferase: BG95_02960.
(9) FMN <=> FAD. ATP + FMN <=> Diphosphate + FAD (R00161, EC 2.7.7.2). Catalysed by riboflavin kinase / FMN adenylyltransferase: BG95_02960.

Deoxyribonucleotide biosynthesis, ADP/GDP/CDP/UDP => dATP/dGTP/dCTP/dUTP (module M00053, partly present):
(1) ADP <=> dADP. dADP + Thioredoxin disulfide + H2O <=> Thioredoxin + ADP (R02017, EC 1.17.4.1). Catalysed by ribonucleoside-diphosphate reductase alpha chain: BG95_03580.
(2) dADP <=> dATP. ATP + dADP <=> ADP + dATP (R01137, EC 2.7.4.6). Catalysed by nucleoside-diphosphate kinase: BG95_03305.
(3) New starting compound: GDP <=> dGDP. dGDP + Thioredoxin disulfide + H2O <=> GDP + Thioredoxin (R02019, EC 1.17.4.1). Catalysed by ribonucleoside-diphosphate reductase alpha chain: BG95_03580.
(4) dGDP <=> dGTP. ATP + dGDP <=> ADP + dGTP (R01857, EC 2.7.4.6). Catalysed by nucleoside-diphosphate kinase: BG95_03305.
(5) New starting compound: CDP <=> dCDP. dCDP + Thioredoxin disulfide + H2O <=> Thioredoxin + CDP (R02024, EC 1.17.4.1). Catalysed by ribonucleoside-diphosphate reductase alpha chain: BG95_03580.
(6) dCDP <=> dCTP. ATP + dCDP <=> ADP + dCTP (R02326, EC 2.7.4.6). Catalysed by nucleoside-diphosphate kinase: BG95_03305.
(7) New starting compound: UDP <=> dUDP. dUDP + Thioredoxin disulfide + H2O <=> Thioredoxin + UDP (R02018, EC 1.17.4.1). Catalysed by ribonucleoside-diphosphate reductase alpha chain: BG95_03580.
(8) dUDP <=> dUTP. ATP + dUDP <=> ADP + dUTP (R02331, EC 2.7.4.6). Catalysed by nucleoside-diphosphate kinase: BG95_03305.

C5 isoprenoid biosynthesis, non-mevalonate pathway (module M00096, partly present):
(1) D-Glyceraldehyde 3-phosphate + Pyruvate <=> 1-Deoxy-D-xylulose 5-phosphate. Pyruvate + D-Glyceraldehyde 3-phosphate <=> 1-Deoxy-D-xylulose 5-phosphate + CO2 (R05636, EC 2.2.1.7). Catalysed by 1-deoxy-D-xylulose-5-phosphate synthase: BG95_02380.
(2) 1-Deoxy-D-xylulose 5-phosphate <=> 2-C-Methyl-D-erythritol 4-phosphate. 2-C-Methyl-D-erythritol 4-phosphate + NADP+ <=> 1-Deoxy-D-xylulose 5-phosphate + NADPH + H+ (R05688, EC 1.1.1.267). Catalysed by 1-deoxy-D-xylulose-5-phosphate reductoisomerase: BG95_01315.
(3) 2-C-Methyl-D-erythritol 4-phosphate <=> 4-(Cytidine 5'-diphospho)-2-C-methyl-D-erythritol. Reaction R05633. No gene is listed for this step.
(4) 4-(Cytidine 5'-diphospho)-2-C-methyl-D-erythritol <=> 2-Phospho-4-(cytidine 5'-diphospho)-2-C-methyl-D-erythritol. 4-(Cytidine 5'-diphospho)-2-C-methyl-D-erythritol + ATP <=> 2-Phospho-4-(cytidine 5'-diphospho)-2-C-methyl-D-erythritol + ADP (R05634, EC 2.7.1.148). Catalysed by 4-diphosphocytidyl-2-C-methyl-D-erythritol kinase: BG95_02700.
(5) 2-Phospho-4-(cytidine 5'-diphospho)-2-C-methyl-D-erythritol <=> 2-C-Methyl-D-erythritol 2,4-cyclodiphosphate. 2-Phospho-4-(cytidine 5'-diphospho)-2-C-methyl-D-erythritol <=> 2-C-Methyl-D-erythritol 2,4-cyclodiphosphate + CMP (R05637, EC 4.6.1.12). Catalysed by 2-C-methyl-D-erythritol 2,4-cyclodiphosphate synthase: BG95_02315.
(6) 2-C-Methyl-D-erythritol 2,4-cyclodiphosphate <=> 1-Hydroxy-2-methyl-2-butenyl 4-diphosphate. 2-C-Methyl-D-erythritol 2,4-cyclodiphosphate + 2 Reduced ferredoxin <=> 1-Hydroxy-2-methyl-2-butenyl 4-diphosphate + H2O + 2 Oxidized ferredoxin (R08689, EC 1.17.7.1). Catalysed by (E)-4-hydroxy-3-methylbut-2-enyl-diphosphate synthase: BG95_02435. Alternatively: 1-Hydroxy-2-methyl-2-butenyl 4-diphosphate + H2O + Oxidized flavodoxin <=> 2-C-Methyl-D-erythritol 2,4-cyclodiphosphate + Reduced flavodoxin (R10859, EC 1.17.7.3). Catalysed by (E)-4-hydroxy-3-methylbut-2-enyl-diphosphate synthase: BG95_02435.
(7) 1-Hydroxy-2-methyl-2-butenyl 4-diphosphate <=> Isopentenyl diphosphate. Reaction R05884. No gene is listed for this step.
(8) Isopentenyl diphosphate <=> Dimethylallyl diphosphate. Reaction R01123. No gene is listed for this step.

Pimeloyl-ACP biosynthesis, BioC-BioH pathway, malonyl-ACP => pimeloyl-ACP (module M00572, partly present):
(1) Malonyl-[acyl-carrier protein] <=> Malonyl-[acp] methyl ester. Reaction R09543. No gene is listed for this step.
(2) Malonyl-[acp] methyl ester <=> 3-Ketoglutaryl-[acp] methyl ester. Malonyl-[acp] methyl ester + Malonyl-[acyl-carrier protein] <=> 3-Ketoglutaryl-[acp] methyl ester + CO2 + Acyl-carrier protein (R10115, EC 2.3.1.179). Catalysed by 3-oxoacyl-[acyl-carrier-protein] synthase II: BG95_08365.
(3) 3-Ketoglutaryl-[acp] methyl ester <=> 3-Hydroxyglutaryl-[acp] methyl ester. 3-Ketoglutaryl-[acp] methyl ester + NADPH + H+ <=> 3-Hydroxyglutaryl-[acp] methyl ester + NADP+ (R10116, EC 1.1.1.100). Catalysed by 3-oxoacyl-[acyl-carrier protein] reductase: BG95_00730.
(4) 3-Hydroxyglutaryl-[acp] methyl ester <=> Enoylglutaryl-[acp] methyl ester. 3-Hydroxyglutaryl-[acp] methyl ester <=> Enoylglutaryl-[acp] methyl ester + H2O (R10117, EC 4.2.1.59). Catalysed by 3-hydroxyacyl-[acyl-carrier-protein] dehydratase: BG95_08360.
(5) Enoylglutaryl-[acp] methyl ester <=> Glutaryl-[acp] methyl ester. Reaction R10118. No gene is listed for this step.
(6) Glutaryl-[acp] methyl ester <=> 3-Ketopimeloyl-[acp] methyl ester. Glutaryl-[acp] methyl ester + Malonyl-[acyl-carrier protein] <=> 3-Ketopimeloyl-[acp] methyl ester + CO2 + Acyl-carrier protein (R10119, EC 2.3.1.179). Catalysed by 3-oxoacyl-[acyl-carrier-protein] synthase II: BG95_08365.
(7) 3-Ketopimeloyl-[acp] methyl ester <=> 3-Hydroxypimeloyl-[acp] methyl ester. 3-Ketopimeloyl-[acp] methyl ester + NADPH + H+ <=> 3-Hydroxypimeloyl-[acp] methyl ester + NADP+ (R10120, EC 1.1.1.100). Catalysed by 3-oxoacyl-[acyl-carrier protein] reductase: BG95_00730.
(8) 3-Hydroxypimeloyl-[acp] methyl ester <=> Enoylpimeloyl-[acp] methyl ester. 3-Hydroxypimeloyl-[acp] methyl ester <=> Enoylpimeloyl-[acp] methyl ester + H2O (R10121, EC 4.2.1.59). Catalysed by 3-hydroxyacyl-[acyl-carrier-protein] dehydratase: BG95_08360.
(9) Enoylpimeloyl-[acp] methyl ester <=> Pimeloyl-[acyl-carrier protein] methyl ester. Reaction R10122. No gene is listed for this step.
(10) Pimeloyl-[acyl-carrier protein] methyl ester <=> Pimeloyl-[acyl-carrier protein]. Reaction R09725. No gene is listed for this step.

Thiamine biosynthesis, prokaryotes, AIR (+ DXP/tyrosine) => TMP/TPP (module M00127, partly present):
(1) Sulfur-carrier protein <=> Adenylyl-[sulfur-carrier protein]. Reaction R07459. No gene is listed for this step.
(2) Adenylyl-[sulfur-carrier protein] <=> Thiocarboxy-[sulfur-carrier protein]. [Enzyme]-S-sulfanylcysteine + Adenylyl-[sulfur-carrier protein] + Reduced acceptor <=> AMP + Thiocarboxy-[sulfur-carrier protein] + [Enzyme]-cysteine + Acceptor (R07461, EC 2.8.1.4). Catalysed by tRNA uracil 4-sulfurtransferase: BG95_01845.
(3) New starting compound: L-Tyrosine <=> Iminoglycine. L-Tyrosine + S-Adenosyl-L-methionine + Reduced acceptor <=> Iminoglycine + 4-Cresol + 5'-Deoxyadenosine + L-Methionine + Acceptor (R10246, EC 4.1.99.19). Catalysed by 2-iminoacetate synthase: thiH (BG95_08700).
(4) 1-Deoxy-D-xylulose 5-phosphate + Iminoglycine + Thiocarboxy-[sulfur-carrier protein] <=> 2-[(2R,5Z)-2-Carboxy-4-methylthiazol-5(2H)-ylidene]ethyl phosphate. Reaction R10247. No gene is listed for this step.
(5) 2-[(2R,5Z)-2-Carboxy-4-methylthiazol-5(2H)-ylidene]ethyl phosphate <=> 2-(2-Carboxy-4-methylthiazol-5-yl)ethyl phosphate. Reaction R09977. No gene is listed for this step.
(6) New starting compound: Aminoimidazole ribotide <=> 4-Amino-2-methyl-5-(phosphooxymethyl)pyrimidine. Aminoimidazole ribotide + S-Adenosyl-L-methionine <=> 4-Amino-2-methyl-5-(phosphooxymethyl)pyrimidine + 5'-Deoxyadenosine + L-Methionine + Formate + CO (R03472, EC 4.1.99.17). Catalysed by phosphomethylpyrimidine synthase: BG95_08665.
(7) 4-Amino-2-methyl-5-(phosphooxymethyl)pyrimidine <=> 4-Amino-5-hydroxymethyl-2-methylpyrimidine diphosphate. ATP + 4-Amino-2-methyl-5-(phosphooxymethyl)pyrimidine <=> ADP + 4-Amino-5-hydroxymethyl-2-methylpyrimidine diphosphate (R04509, EC 2.7.4.7). Catalysed by hydroxymethylpyrimidine kinase / phosphomethylpyrimidine kinase / thiamine-phosphate diphosphorylase: BG95_08675.
(8) 4-Amino-5-hydroxymethyl-2-methylpyrimidine diphosphate + 2-(2-Carboxy-4-methylthiazol-5-yl)ethyl phosphate <=> Thiamin monophosphate. 4-Amino-5-hydroxymethyl-2-methylpyrimidine diphosphate + 2-(2-Carboxy-4-methylthiazol-5-yl)ethyl phosphate <=> Thiamin monophosphate + Diphosphate + CO2 (R10712, EC 2.5.1.3). Catalysed by hydroxymethylpyrimidine kinase / phosphomethylpyrimidine kinase / thiamine-phosphate diphosphorylase: BG95_08675.
(9) Thiamin monophosphate <=> Thiamin diphosphate. Reaction R00617. No gene is listed for this step.

De novo pyrimidine biosynthesis, glutamine (+ PRPP) => UMP (module M00051, partly present):
(1) L-Glutamine <=> Carbamoyl phosphate. Reaction R00575. No gene is listed for this step.
(2) Carbamoyl phosphate <=> N-Carbamoyl-L-aspartate. Carbamoyl phosphate + L-Aspartate <=> Orthophosphate + N-Carbamoyl-L-aspartate (R01397, EC 2.1.3.2). Catalysed by aspartate carbamoyltransferase: pyrB (BG95_06770).
(3) N-Carbamoyl-L-aspartate <=> (S)-Dihydroorotate. (S)-Dihydroorotate + H2O <=> N-Carbamoyl-L-aspartate (R01993, EC 3.5.2.3). Catalysed by dihydroorotase: BG95_02445.
(4) (S)-Dihydroorotate <=> Orotate. (S)-Dihydroorotate + NAD+ <=> Orotate + H+ + NADH (R01869, EC 1.3.1.14). Catalysed by dihydroorotate dehydrogenase electron transfer subunit: BG95_02450; dihydroorotate dehydrogenase (NAD+) catalytic subunit: BG95_02455.
(5) Orotate + 5-Phospho-alpha-D-ribose 1-diphosphate <=> Orotidine 5'-phosphate. Orotidine 5'-phosphate + Diphosphate <=> Orotate + 5-Phospho-alpha-D-ribose 1-diphosphate (R01870, EC 2.4.2.10). Catalysed by orotate phosphoribosyltransferase: BG95_02465.
(6) Orotidine 5'-phosphate <=> UMP. Orotidine 5'-phosphate <=> UMP + CO2 (R00965, EC 4.1.1.23). Catalysed by orotidine-5'-phosphate decarboxylase: BG95_02460.

Pyrimidine deoxyribonucleotide biosynthesis, UDP => dTTP (module M00938, partly present):
(1) UDP <=> dUDP. Reaction R02018 (BG95_03580), as in step 7 of module M00053.
(2) dUDP <=> dUTP. Reaction R02331 (BG95_03305), as in step 8 of module M00053.
(3) dUTP <=> dUMP. Reaction R02100. No gene is listed for this step.
(4) dUMP <=> dTMP. 5,10-Methylenetetrahydrofolate + dUMP + NADPH + H+ <=> Tetrahydrofolate + dTMP + NADP+ (R06613, EC 2.1.1.148). Catalysed by thymidylate synthase (FAD): BG95_01085.
(5) dTMP <=> dTDP. ATP + dTMP <=> ADP + dTDP (R02094, EC 2.7.4.9). Catalysed by dTMP kinase: BG95_05420.
(6) dTDP <=> dTTP. ATP + dTDP <=> ADP + dTTP (R02093, EC 2.7.4.6). Catalysed by nucleoside-diphosphate kinase: BG95_03305.

Pantothenate biosynthesis, valine/L-aspartate => pantothenate (module M00119, partly present):
(1) L-Valine <=> 3-Methyl-2-oxobutanoic acid. L-Valine + 2-Oxoglutarate <=> 3-Methyl-2-oxobutanoic acid + L-Glutamate (R01214, EC 2.6.1.42). Catalysed by branched-chain amino acid aminotransferase: BG95_03950.
(2) 3-Methyl-2-oxobutanoic acid <=> 2-Dehydropantoate. 5,10-Methylenetetrahydrofolate + 3-Methyl-2-oxobutanoic acid + H2O <=> Tetrahydrofolate + 2-Dehydropantoate (R01226, EC 2.1.2.11). Catalysed by 3-methyl-2-oxobutanoate hydroxymethyltransferase: BG95_07305.
(3) 2-Dehydropantoate <=> (R)-Pantoate. Reaction R02472. No gene is listed for this step.
(4) New starting compound: L-Aspartate <=> beta-Alanine. L-Aspartate <=> beta-Alanine + CO2 (R00489, EC 4.1.1.11). Catalysed by aspartate 1-decarboxylase: BG95_02540.
(5) (R)-Pantoate + beta-Alanine <=> Pantothenate. ATP + (R)-Pantoate + beta-Alanine <=> AMP + Diphosphate + Pantothenate (R02473, EC 6.3.2.1). Catalysed by pantoate--beta-alanine ligase: BG95_08755.

Adenine ribonucleotide degradation, AMP => Urate (module M00958, partly present):
(1) AMP <=> IMP. Reaction R00181. No gene is listed for this step.
(2) IMP <=> Inosine. IMP + H2O <=> Inosine + Orthophosphate (R01126, EC 3.1.3.5). Catalysed by 5'/3'-nucleotidase: BG95_04360; 5'-nucleotidase / UDP-sugar diphosphatase: BG95_01810.
(3) From the substrate of step 1: AMP <=> Adenosine. AMP + H2O <=> Adenosine + Orthophosphate (R00183, EC 3.1.3.5). Catalysed by 5'/3'-nucleotidase: BG95_04360; 5'-nucleotidase / UDP-sugar diphosphatase: BG95_01810.
(4) Adenosine <=> Inosine. Adenosine + H2O <=> Inosine + Ammonia (R01560, EC 3.5.4.4). Catalysed by purine-nucleoside/S-methyl-5'-thioadenosine phosphorylase / adenosine deaminase: BG95_08910.
(5) Inosine <=> Hypoxanthine. Inosine + Orthophosphate <=> Hypoxanthine + alpha-D-Ribose 1-phosphate (R01863, EC 2.4.2.1). Catalysed by purine-nucleoside phosphorylase: BG95_04440, BG95_08155; purine-nucleoside/S-methyl-5'-thioadenosine phosphorylase / adenosine deaminase: BG95_08910.
(6) Hypoxanthine <=> Xanthine. Reaction R01768 or R01769. No gene is listed for this step.
(7) Xanthine <=> Urate. Reaction R02103 or R02107. No gene is listed for this step.

C10-C20 isoprenoid biosynthesis, bacteria (module M00364, partly present):
(1) Dimethylallyl diphosphate + Isopentenyl diphosphate <=> Geranyl diphosphate. Dimethylallyl diphosphate + Isopentenyl diphosphate <=> Diphosphate + Geranyl diphosphate (R01658, EC 2.5.1.1). Catalysed by geranylgeranyl diphosphate synthase, type I: BG95_07560.
(2) Geranyl diphosphate + Isopentenyl diphosphate <=> trans,trans-Farnesyl diphosphate. Geranyl diphosphate + Isopentenyl diphosphate <=> Diphosphate + trans,trans-Farnesyl diphosphate (R02003, EC 2.5.1.10). Catalysed by geranylgeranyl diphosphate synthase, type I: BG95_07560.
(3) trans,trans-Farnesyl diphosphate + Isopentenyl diphosphate <=> Geranylgeranyl diphosphate. trans,trans-Farnesyl diphosphate + Isopentenyl diphosphate <=> Diphosphate + Geranylgeranyl diphosphate (R02061, EC 2.5.1.29). Catalysed by geranylgeranyl diphosphate synthase, type I: BG95_07560.

Thiamine salvage pathway, HMP/HET => TMP (module M00899, partly present):
(1) 5-(2-Hydroxyethyl)-4-methylthiazole <=> 4-Methyl-5-(2-phosphooxyethyl)thiazole. Reaction R04448. No gene is listed for this step.
(2) New starting compound: 4-Amino-5-hydroxymethyl-2-methylpyrimidine <=> 4-Amino-2-methyl-5-(phosphooxymethyl)pyrimidine. ATP + 4-Amino-5-hydroxymethyl-2-methylpyrimidine <=> ADP + 4-Amino-2-methyl-5-(phosphooxymethyl)pyrimidine (R03471, EC 2.7.1.49). Catalysed by hydroxymethylpyrimidine kinase / phosphomethylpyrimidine kinase / thiamine-phosphate diphosphorylase: BG95_08675.
(3) 4-Amino-2-methyl-5-(phosphooxymethyl)pyrimidine <=> 4-Amino-5-hydroxymethyl-2-methylpyrimidine diphosphate. Reaction R04509 (BG95_08675), as in step 7 of module M00127.
(4) 4-Amino-5-hydroxymethyl-2-methylpyrimidine diphosphate + 4-Methyl-5-(2-phosphooxyethyl)thiazole <=> Thiamin monophosphate. 4-Amino-5-hydroxymethyl-2-methylpyrimidine diphosphate + 4-Methyl-5-(2-phosphooxyethyl)thiazole <=> Diphosphate + Thiamin monophosphate (R03223, EC 2.5.1.3). Catalysed by hydroxymethylpyrimidine kinase / phosphomethylpyrimidine kinase / thiamine-phosphate diphosphorylase: BG95_08675.

UDP-ManNAc3NAcA biosynthesis, UDP-GlcNAc => UDP-ManNAc3NAcA (module M01035, partly present):
(1) UDP-N-acetyl-alpha-D-glucosamine <=> UDP-N-acetyl-2-amino-2-deoxy-D-glucuronate. UDP-N-acetyl-alpha-D-glucosamine + 2 NAD+ + H2O <=> UDP-N-acetyl-2-amino-2-deoxy-D-glucuronate + 2 NADH + 2 H+ (R00421, EC 1.1.1.136). Catalysed by UDP-N-acetyl-D-glucosamine dehydrogenase: BG95_07475.
(2) UDP-N-acetyl-2-amino-2-deoxy-D-glucuronate <=> UDP-2-acetamido-2-deoxy-alpha-D-ribo-hex-3-uluronate. UDP-N-acetyl-2-amino-2-deoxy-D-glucuronate + NAD+ <=> UDP-2-acetamido-2-deoxy-alpha-D-ribo-hex-3-uluronate + NADH + H+ (R10140, EC 1.1.1.335). Catalysed by UDP-N-acetyl-2-amino-2-deoxyglucuronate dehydrogenase: BG95_05995.
(3) UDP-2-acetamido-2-deoxy-alpha-D-ribo-hex-3-uluronate <=> UDP-2-acetamido-3-amino-2,3-dideoxy-alpha-D-glucuronate. Reaction R10141. No gene is listed for this step.
(4) UDP-2-acetamido-3-amino-2,3-dideoxy-alpha-D-glucuronate <=> UDP-2,3-diacetamido-2,3-dideoxy-alpha-D-glucuronate. Reaction R10100. No gene is listed for this step.
(5) UDP-2,3-diacetamido-2,3-dideoxy-alpha-D-glucuronate <=> UDP-2,3-diacetamido-2,3-dideoxy-alpha-D-mannuronate (R09600, EC 5.1.3.23). Catalysed by UDP-GlcNAc3NAcA epimerase: BG95_04935.

Methionine degradation (module M00035, partly present):
(1) L-Methionine <=> S-Adenosyl-L-methionine. Orthophosphate + Diphosphate + S-Adenosyl-L-methionine <=> ATP + L-Methionine + H2O (R00177, EC 2.5.1.6). Catalysed by S-adenosylmethionine synthetase: BG95_00225.
(2) S-Adenosyl-L-methionine <=> S-Adenosyl-L-homocysteine. Reaction R04858. No gene is listed for this step.
(3) S-Adenosyl-L-homocysteine <=> L-Homocysteine. S-Adenosyl-L-homocysteine + H2O <=> Adenosine + L-Homocysteine (R00192, EC 3.13.2.1). Catalysed by adenosylhomocysteinase: BG95_00270.
(4) L-Serine + L-Homocysteine <=> L-Cystathionine. Reaction R01290. No gene is listed for this step.

Polyamine biosynthesis, arginine => agmatine => putrescine => spermidine (module M00133, partly present):
(1) L-Arginine <=> Agmatine. Reaction R00566. No gene is listed for this step.
(2) Agmatine <=> Putrescine. Reaction R01157. No gene is listed for this step.
(3) New starting compound: S-Adenosyl-L-methionine <=> S-Adenosylmethioninamine. S-Adenosyl-L-methionine + H+ <=> S-Adenosylmethioninamine + CO2 (R00178, EC 4.1.1.50). Catalysed by S-adenosylmethionine decarboxylase: BG95_06330.
(4) S-Adenosylmethioninamine + Putrescine <=> Spermidine. S-Adenosylmethioninamine + Putrescine <=> 5'-Methylthioadenosine + Spermidine (R01920, EC 2.5.1.16). Catalysed by spermidine synthase: BG95_06325.

Propanoyl-CoA metabolism, propanoyl-CoA => succinyl-CoA (module M00741, partly present):
(1) Propanoyl-CoA <=> (S)-Methylmalonyl-CoA. Reaction R01859. No gene is listed for this step.
(2) (S)-Methylmalonyl-CoA <=> (R)-Methylmalonyl-CoA. (R)-Methylmalonyl-CoA <=> (S)-Methylmalonyl-CoA (R02765, EC 5.1.99.1). Catalysed by methylmalonyl-CoA/ethylmalonyl-CoA epimerase: BG95_06395.
(3) (R)-Methylmalonyl-CoA <=> Succinyl-CoA (R00833, EC 5.4.99.2). Catalysed by methylmalonyl-CoA mutase, N-terminal domain: BG95_00845; methylmalonyl-CoA mutase, C-terminal domain: BG95_06375.

Galactose degradation, Leloir pathway, galactose => alpha-D-glucose-1P (module M00632, partly present):
(1) D-Galactose <=> alpha-D-Galactose. Reaction R10619. No gene is listed for this step.
(2) alpha-D-Galactose <=> alpha-D-Galactose 1-phosphate. Reaction R01092. No gene is listed for this step.
(3) alpha-D-Galactose 1-phosphate + UDP-glucose <=> UDP-alpha-D-galactose + D-Glucose 1-phosphate. UDP-glucose + alpha-D-Galactose 1-phosphate <=> D-Glucose 1-phosphate + UDP-alpha-D-galactose (R00955, EC 2.7.7.12). Catalysed by UDPglucose--hexose-1-phosphate uridylyltransferase: BG95_01565.
(4) UDP-alpha-D-galactose <=> UDP-glucose. UDP-glucose <=> UDP-alpha-D-galactose (R00291, EC 5.1.3.2). Catalysed by UDP-glucose 4-epimerase: BG95_01930, BG95_02900.

Glycogen degradation, glycogen => glucose-6P (module M00855, partly present):
(1) Starch <=> D-Glucose 1-phosphate. Starch + Orthophosphate <=> Amylose + D-Glucose 1-phosphate (R02111, EC 2.4.1.1). Catalysed by glycogen phosphorylase: BG95_00415; pullulanase: BG95_03060.
(2) D-Glucose 1-phosphate <=> D-Glucose 6-phosphate (R08639, EC 5.4.2.2). Catalysed by phosphoglucomutase: BG95_04640.

Guanine ribonucleotide degradation, GMP => Urate (module M00959, partly present):
(1) GMP <=> Guanosine. GMP + H2O <=> Guanosine + Orthophosphate (R01227, EC 3.1.3.5). Catalysed by 5'/3'-nucleotidase: BG95_04360; 5'-nucleotidase / UDP-sugar diphosphatase: BG95_01810.
(2) Guanosine <=> Guanine. Guanosine + Orthophosphate <=> Guanine + alpha-D-Ribose 1-phosphate (R02147, EC 2.4.2.1). Catalysed by purine-nucleoside phosphorylase: BG95_04440, BG95_08155; purine-nucleoside/S-methyl-5'-thioadenosine phosphorylase / adenosine deaminase: BG95_08910.
(3) Guanine <=> Xanthine. Reaction R01676. No gene is listed for this step.
(4) Xanthine <=> Urate. Reaction R02103 or R02107. No gene is listed for this step.

Further reactions:
- 3-Oxohexanoyl-CoA <=> Butanoyl-CoA + Acetyl-CoA. Acetyl-CoA + Butanoyl-CoA <=> CoA + 3-Oxohexanoyl-CoA (R01177, EC 2.3.1.9). Catalysed by acetyl-CoA C-acetyltransferase: BG95_06495.
- Acetoacetyl-CoA <=> Acetyl-CoA. 2 Acetyl-CoA <=> CoA + Acetoacetyl-CoA (R00238, EC 2.3.1.9). Catalysed by acetyl-CoA C-acetyltransferase: BG95_06495.
- Malonyl-CoA + Acyl-carrier protein <=> Malonyl-[acyl-carrier protein]. Malonyl-CoA + Acyl-carrier protein <=> CoA + Malonyl-[acyl-carrier protein] (R01626, EC 2.3.1.39). Catalysed by [acyl-carrier-protein] S-malonyltransferase: BG95_08345.
- Pyruvate <=> Phosphoenolpyruvate. ATP + Pyruvate + Orthophosphate <=> AMP + Phosphoenolpyruvate + Diphosphate (R00206, EC 2.7.9.1). Catalysed by pyruvate, orthophosphate dikinase: BG95_01945.
- Succinate <=> Succinyl-CoA. ATP + Succinate + CoA <=> ADP + Orthophosphate + Succinyl-CoA (R00405, EC 6.2.1.5). Catalysed by succinyl-CoA synthetase alpha subunit: BG95_00910; succinyl-CoA synthetase beta subunit: BG95_00905.
- Succinyl-CoA <=> 2-Oxoglutarate. 2 Reduced ferredoxin + Succinyl-CoA + CO2 + 2 H+ <=> 2 Oxidized ferredoxin + 2-Oxoglutarate + CoA (R01197, EC 1.2.7.11, 1.2.7.3). Catalysed by 2-oxoglutarate/2-oxoacid ferredoxin oxidoreductase subunit alpha: BG95_01020, BG95_01690; 2-oxoglutarate/2-oxoacid ferredoxin oxidoreductase subunit beta: BG95_00280, BG95_01685; 2-oxoglutarate ferredoxin oxidoreductase subunit delta: BG95_01025, BG95_01695; 2-oxoglutarate ferredoxin oxidoreductase subunit gamma: BG95_00285, BG95_01680.
- (R)-3-Hydroxybutanoyl-CoA <=> Crotonoyl-CoA. (R)-3-Hydroxybutanoyl-CoA <=> Crotonoyl-CoA + H2O (R03027, EC 4.2.1.55). Catalysed by 3-hydroxybutyryl-CoA dehydratase: BG95_02100.
- (2S)-Ethylmalonyl-CoA <=> (2R)-Ethylmalonyl-CoA (R09979, EC 5.1.99.1). Catalysed by methylmalonyl-CoA/ethylmalonyl-CoA epimerase: BG95_06395.
- 2-Oxoglutarate <=> L-Glutamate. L-Glutamate + NADP+ + H2O <=> 2-Oxoglutarate + Ammonia + NADPH + H+ (R00248, EC 1.4.1.13, 1.4.1.3). Catalysed by glutamate dehydrogenase (NAD(P)+): BG95_02655; glutamate synthase (NADPH) small chain: BG95_06510, BG95_06910.
- D-Erythrose 4-phosphate + Glycerone phosphate <=> Sedoheptulose 1,7-bisphosphate. Sedoheptulose 1,7-bisphosphate <=> Glycerone phosphate + D-Erythrose 4-phosphate (R01829, EC 4.1.2.13). Catalysed by fructose-bisphosphate aldolase, class II: kbaY.
- 5'-Methylthioadenosine <=> 5-Methylthio-D-ribose. 5'-Methylthioadenosine + H2O <=> Adenine + 5-Methylthio-D-ribose (R01401, EC 3.2.2.9). Catalysed by adenosylhomocysteine nucleosidase: BG95_03185.
- 5'-Methylthioadenosine <=> S-Methyl-5-thio-D-ribose 1-phosphate. 5'-Methylthioadenosine + Orthophosphate <=> Adenine + S-Methyl-5-thio-D-ribose 1-phosphate (R01402, EC 2.4.2.28). Catalysed by purine-nucleoside/S-methyl-5'-thioadenosine phosphorylase / adenosine deaminase: BG95_08910.
- S-Methyl-5-thio-D-ribose 1-phosphate <=> S-Methyl-5-thio-D-ribulose 1-phosphate (R04420, EC 5.3.1.23). Catalysed by methylthioribose-1-phosphate isomerase: BG95_02390.
- (S)-3-Methyl-2-oxopentanoic acid <=> L-Isoleucine. L-Isoleucine + 2-Oxoglutarate <=> (S)-3-Methyl-2-oxopentanoic acid + L-Glutamate (R02199, EC 2.6.1.42). Catalysed by branched-chain amino acid aminotransferase: BG95_03950.
- CTP + D-Ribitol 5-phosphate <=> CDP-ribitol. CTP + D-Ribitol 5-phosphate <=> Diphosphate + CDP-ribitol (R02921, EC 2.7.7.40). Catalysed by D-ribitol-5-phosphate cytidylyltransferase: BG95_01165.
- L-2-Aminoadipate <=> 2-Oxoadipate. L-2-Aminoadipate + 2-Oxoglutarate <=> 2-Oxoadipate + L-Glutamate (R01939, EC 2.6.1.39). Catalysed by 2-aminoadipate transaminase: BG95_01720.
- 3-(Imidazol-4-yl)-2-oxopropyl phosphate <=> L-Histidinol phosphate. L-Histidinol phosphate + 2-Oxoglutarate <=> 3-(Imidazol-4-yl)-2-oxopropyl phosphate + L-Glutamate (R03243, EC 2.6.1.9). Catalysed by histidinol-phosphate aminotransferase: BG95_05075.
- L-Histidinol phosphate <=> L-Histidinol. L-Histidinol phosphate + H2O <=> L-Histidinol + Orthophosphate (R03013, EC 3.1.3.15). Catalysed by histidinol-phosphatase (PHP family): BG95_04505.
- Hydroxypyruvate <=> D-Glycerate. D-Glycerate + NAD+ <=> Hydroxypyruvate + NADH + H+ (R01388, EC 1.1.1.26, 1.1.1.81). Catalysed by glyoxylate reductase: BG95_05210; hydroxypyruvate reductase: BG95_01730.
- D-Glycerate <=> 2-Phospho-D-glycerate. D-Glycerate + ATP <=> 2-Phospho-D-glycerate + ADP (R08572, EC 2.7.1.165). Catalysed by glycerate 2-kinase: BG95_01595.
- alpha-D-Glucose 6-phosphate <=> beta-D-Glucose 6-phosphate (R02739, EC 5.3.1.9). Catalysed by glucose-6-phosphate isomerase: BG95_00770.
